One subsystem of 84112.437 (emmamglass/ProbioticsAndWomensHealth), a genome-scale metabolic model of Eggerthella lenta: 13 reactions and 13 genes.
The model file names no subsystems; reactions are grouped by the subsystem or pathway that their identifiers have in BiGG, VMH, KEGG or MetaCyc, so a group may be only a fragment of its pathway.
Gene identifiers with a prefix, such as ele:Elen_1724, appear to be sequence matches in KEGG and can belong to other species.

- Pantetheine + ATP <-> Phosphopantetheine + ADP + H+ in the cytosol. ATP:pantothenate 4'-phosphotransferase (EC 2.7.1.33, 2.7.1.34), encoded by ele:Elen_1724 or ele:Elen_2865.
- Dephospho-CoA + H2O <-> AMP + 2 H+ + Phosphopantetheine in the cytosol. Dephospho-CoA nucleotidohydrolase (EC 3.6.1.9), encoded by roo:G5S37_30000.
- ATP + Phosphopantetheine -> PPi + Dephospho-CoA in the cytosol. Pantetheine-Phosphate Adenylyltransferase (EC 2.7.7.3), encoded by ele:Elen_1356.
- ATP + Dephospho-CoA -> ADP + CoA + H+ in the cytosol. Dephospho-Coa Kinase (EC 2.7.1.24), encoded by ele:Elen_2519.
- PAN + ATP <-> 4-phosphopantothenate + ADP + H+ in the cytosol. ATP:pantothenate 4'-phosphotransferase (EC 2.7.1.33), encoded by ele:Elen_1724 or ele:Elen_2865.
- 4-phosphopantothenate + CTP + L-Cysteine -> PPi + CMP + 2 H+ + (R)-4'-Phosphopantothenoyl-L-cysteine in the cytosol. (R)-4'-Phosphopantothenate:L-Cysteine Ligase (EC 6.3.2.5), encoded by ele:Elen_1562.
- N-Pantothenoylcysteine + ATP <-> (R)-4'-Phosphopantothenoyl-L-cysteine + ADP + H+ in the cytosol. ATP:pantothenate 4'-phosphotransferase (EC 2.7.1.33), encoded by ele:Elen_1724 or ele:Elen_2865.
- (R)-4'-Phosphopantothenoyl-L-cysteine + H+ -> CO2 + Phosphopantetheine in the cytosol. N-[(R)-4'-Phosphopantothenoyl]-L-cysteine carboxy-lyase (EC 4.1.1.36), encoded by ele:Elen_1562.
- 2 Pyruvate + H+ -> CO2 + ALCTT in the cytosol. Acetolactate Synthase (EC 2.2.1.6), encoded by ele:Elen_1876 or ele:Elen_1877.
- ALCTT + NADPH + H+ <-> 2,3-Dihydroxy-isovalerate + NADP in the cytosol. 2,3-Dihydroxy-3-Methylbutanoate:Nadp+ Oxidoreductase (Isomerizing) (EC 1.1.1.86), encoded by ele:Elen_1875.
- 2,3-Dihydroxy-isovalerate -> H2O + 3-Methyl-2-oxobutanoate in the cytosol. 2,3-Dihydroxy-3-methylbutanoate hydro-lyase (EC 4.2.1.9), encoded by ele:Elen_1878.
- H2O + 3-Methyl-2-oxobutanoate + 5-10-Methylenetetrahydrofolate <-> 2-Dehydropantoate + Tetrahydrofolate in the cytosol. 3-CH3-2-OXOBUTANOATE-OH-CH3-XFER-RXN (EC 2.1.2.11), encoded by euc:EC1_20070.
- apo-ACP + CoA <-> Adenosine 3-5-bisphosphate + ACP in the cytosol. CoA:apo-[acyl-carrier-protein] pantetheinephosphotransferase (EC 2.7.8.-, 2.7.8.7), encoded by ele:Elen_2209 or ahg:AHOG_18560.

Genes: ele:Elen_1724, ele:Elen_2865, roo:G5S37_30000, ele:Elen_1875, ele:Elen_1562, ele:Elen_1878, ele:Elen_1876, ele:Elen_1877, ele:Elen_2519, ele:Elen_1356, ele:Elen_2209, ahg:AHOG_18560, euc:EC1_20070

Subsystem: Pantothenate and CoA biosynthesis